# De Novo Triacylglycerol Biosynthesis TG(14:1(9Z)/20:3(8Z,11Z,14Z)/22:1(13Z)) (SMP0088670, PW089689)

Organism: Rattus norvegicus
Category: Metabolite Pathway / Metabolic

## Description
A triglyceride (TG, triacylglycerol, TAG, or triacylglyceride) is an ester derived from glycerol and three fatty acids. Triglycerides are the main constituents of body fat in humans and other animals, as well as vegetable fat. They are also present in the blood to enable the bidirectional transference of adipose fat and blood glucose from the liver, and are a major component of human skin oils (Wikipedia). De novo biosynthesis of triglycerides is also known as the phosphatidic acid pathway, and it is mainly associated with the liver and adipose tissue. All membrane-localized enzymes are coloured dark green in the image. First, dihydroxyacetone phosphate (or glycerone phosphate) from glycolysis is used by the cytosolic enzyme glycerol-3-phosphate dehydrogenase [NAD(+)] to synthesize sn-glycerol 3-phosphate. Second, the mitochondrial outer membrane enzyme glycerol-3-phosphate acyltransferase esterifies an acyl-group to the sn-1 position of sn-glycerol 3-phosphate to form 1-acyl-sn-glycerol 3-phosphate (lysophosphatidic acid or LPA). The next three steps are localized to the endoplasmic reticulum membrane. The enzyme 1-acyl-sn-glycerol-3-phosphate acyltransferase converts LPA into phosphatidic acid (1,2-diacyl-sn-glycerol 3-phosphate) by esterifying an acyl-group to the sn-2 position of the glycerol backbone. Next, magnesium-dependent phosphatidate phosphatase catalyzes the conversion of phosphatidic acid into diacylglycerol. Last, the enzyme diacylglycerol O-acyltransferase synthesizes triacylglycerol from diacylglycerol and a fatty acyl-CoA.

## Reactions and transport
1. NADH + Dihydroxyacetone phosphate + Hydrogen Ion => NAD + Glycerol 3-phosphate; enzyme: Glycerol-3-phosphate dehydrogenase [NAD(+)], cytoplasmic (Gpd1l)
2. Myristoleoyl-CoA + Glycerol 3-phosphate => Coenzyme A + LPA(14:1(9Z)/0:0); enzyme: Glycerol-3-phosphate acyltransferase 2, mitochondrial (Gpat2)
3. Transport: LPA(14:1(9Z)/0:0) [Mitochondrial Outer Membrane] => LPA(14:1(9Z)/0:0) [Endoplasmic Reticulum Membrane]
4. Dihomo-gamma-Linolenoyl-CoA + LPA(14:1(9Z)/0:0) => Coenzyme A + PA(14:1(9Z)/20:3(8Z,11Z,14Z)); enzyme: 1-acylglycerol-3-phosphate O-acyltransferase 1
5. PA(14:1(9Z)/20:3(8Z,11Z,14Z)) + Water => DG(14:1(9Z)/20:3(8Z,11Z,14Z)/0:0) + Phosphate; enzyme: Lipin 2
6. DG(14:1(9Z)/20:3(8Z,11Z,14Z)/0:0) + Erucoyl-CoA => Coenzyme A + TG(14:1(9Z)/20:3(8Z,11Z,14Z)/22:1(13Z)); enzyme: Diacylglycerol O-acyltransferase (Dgat1)

## Linked pathways
Glycolysis via Dihydroxyacetone phosphate

## Proteins
Glycerol-3-phosphate dehydrogenase [NAD(+)] (Gpd1l, D3ZAP9); Glycerol-3-phosphate acyltransferase 2, mitochondrial (Gpat2, D3ZI76); 1-acylglycerol-3-phosphate O-acyltransferase 1; Lipin 2; Diacylglycerol O-acyltransferase 1 (Dgat1, Q9ERM3)

## Metabolites
Coenzyme A; DG(14:1(9Z)/20:3(8Z,11Z,14Z)/0:0); Dihomo-gamma-Linolenoyl-CoA; Dihydroxyacetone phosphate; Erucoyl-CoA; Glycerol 3-phosphate; Hydrogen Ion; LPA(14:1(9Z)/0:0); Myristoleoyl-CoA; NAD; NADH; PA(14:1(9Z)/20:3(8Z,11Z,14Z)); Phosphate; TG(14:1(9Z)/20:3(8Z,11Z,14Z)/22:1(13Z)); Water

## References
PMID 15057822, PMID 22673903